SRR9205822.asm1 (Gibbons-Lab/2021_microbiome_course_data): Carbohydrate Metabolism
Organism: an organism or community that the file does not name
6 reactions and 3 genes.
The model file names no subsystems; reactions are grouped by the subsystem or pathway that their identifiers have in BiGG, VMH, KEGG or MetaCyc, so a group may be only a fragment of its pathway.

reaction | equation | compartment | EC | gene rule | PMID
ACOAM: Acetate CoA ligase AMP-forming | Acetate + ATP -> Acetyl adenylate + Diphosphate | cytosol | - | k141_95_246 | -
AACLAM: Acetyl adenylate CoA ligase AMP-forming | Acetyl adenylate + CoA <-> Acetyl-CoA + AMP | cytosol | - | k141_95_246 | -
GLCE: Alpha-D-Glucose 1-epimerase | D-Glucose <-> Beta-D-Glucose | cytosol | - | - | -
GLCBPP: ATP D-glucose 6-phosphotransferase | ATP + Beta-D-Glucose -> ADP + Beta D glucose 6 phosphate + H+ | cytosol | - | k141_95_216 | -
GalMr: Aldose 1-epimerase | Alpha D-glucose <-> D-Glucose | cytosol | 5.1.3.3 | k141_62_23 | -
HEX1_1: Hexokinase (D-glucose:ATP) | ATP + D-Glucose -> ADP + D-Glucose 6-phosphate + H+ | cytosol | - | k141_95_216 | -

Genes: k141_95_246, k141_95_216, k141_62_23